palmitoleate biosynthesis I (from (5Z)-dodec-5-enoate) in an organism or community that the file does not name
Subsystem of bin_023 (David-Lee86/min-com-choc), a genome-scale metabolic model of an organism or community that the file does not name. It holds 9 reactions and 6 genes.

reaction | equation | compartment | EC | gene rule | PMID
RXN-10654 | a (5Z)-dodec-5-enoyl-[acp] + a malonyl-[acp] + H+ -> a (7Z)-3-oxotetradec-7-enoyl-[acp] + a soluble [acyl-carrier protein] + CO2 | cytosol | - | (bin_023_contig60_30245_30700_-) or (bin_023_contig60_30062_30232_-) | -
RXN-10655 | a (7Z)-3-oxotetradec-7-enoyl-[acp] + NADPH + H+ -> a (3R,7Z)-3-hydroxytetradec-7-enoyl-[acp] + NADP+ | cytosol | - | (bin_023_contig102_3666_4436_+) or (bin_023_contig83_146971_147750_+) | -
RXN-10656 | a (3R,7Z)-3-hydroxytetradec-7-enoyl-[acp] -> a (2E,7Z)-tetradeca-2,7-dienoyl-[acp] + H2O | cytosol | - | (bin_023_contig83_110074_110418_-) or (bin_023_contig70_44939_45340_+) | -
RXN-10657 | a (2E,7Z)-tetradeca-2,7-dienoyl-[acp] + NADH + H+ -> a (7Z)-tetradec-7-enoyl-[acp] + NAD+ | cytosol | - | - | -
RXN-10658 | a (7Z)-tetradec-7-enoyl-[acp] + a malonyl-[acp] + H+ -> a (9Z)-3-oxohexadec-9-enoyl-[acp] + a soluble [acyl-carrier protein] + CO2 | cytosol | - | (bin_023_contig60_30245_30700_-) or (bin_023_contig60_30062_30232_-) | -
RXN-10659 | a (9Z)-3-oxohexadec-9-enoyl-[acp] + NADPH + H+ -> a (3R,9Z)-3-hydroxyhexadec-9-enoyl-[acp] + NADP+ | cytosol | - | (bin_023_contig102_3666_4436_+) or (bin_023_contig83_146971_147750_+) | -
RXN-10660 | a (3R,9Z)-3-hydroxyhexadec-9-enoyl-[acp] -> a (2E,9Z)-hexadeca-2,9-dienoyl-[acp] + H2O | cytosol | - | (bin_023_contig83_110074_110418_-) or (bin_023_contig70_44939_45340_+) | -
RXN-10661 | a (2E,9Z)-hexadeca-2,9-dienoyl-[acp] + NADH + H+ -> a palmitoleoyl-[acp] + NAD+ | cytosol | - | - | -
RXN-9550 | a palmitoleoyl-[acp] + H2O -> palmitoleate + a soluble [acyl-carrier protein] + H+ | cytosol | - | - | -